L-glutamate degradation II in an organism or community that the file does not name
Subsystem of akk_GCF_026072915.1 (Zhangjyfree/fast-mic-manuscript), a genome-scale metabolic model of an organism or community that the file does not name. It holds 8 reactions and 4 genes.

- 2-Oxoglutarate + L-Aspartate <-> Oxaloacetate + L-Glutamate in the cytosol. L-Aspartate:2-oxoglutarate aminotransferase (EC 2.6.1.1, 2.6.1.57, 2.6.1.27), encoded by NZ_AP025943_1_152 or NZ_AP025943_1_2164 or NZ_AP025943_1_2500.
- 2-Oxoglutarate + L-Phenylalanine <-> L-Glutamate + Phenylpyruvate in the cytosol. L-Phenylalanine:2-oxoglutarate aminotransferase (EC 2.6.1.1, 2.6.1.57, 2.6.1.27), encoded by NZ_AP025943_1_152 or NZ_AP025943_1_2164 or NZ_AP025943_1_2500.
- 2-Oxoglutarate + L-Tyrosine <-> L-Glutamate + p-hydroxyphenylpyruvate in the cytosol. L-Tyrosine:2-oxoglutarate aminotransferase (EC 2.6.1.1, 2.6.1.57, 2.6.1.27), encoded by NZ_AP025943_1_152 or NZ_AP025943_1_2164 or NZ_AP025943_1_2500.
- 2-Oxoglutarate + L-Cysteine <-> L-Glutamate + Mercaptopyruvate in the cytosol. L-Cysteine:2-oxoglutarate aminotransferase (EC 2.6.1.1, 2.6.1.57, 2.6.1.27), encoded by NZ_AP025943_1_152 or NZ_AP025943_1_2164 or NZ_AP025943_1_2500.
- 2-Oxoglutarate + L-Cysteate <-> L-Glutamate + 3-Sulfopyruvate in the cytosol. L-Cysteate:2-oxoglutarate aminotransferase (EC 2.6.1.1, 2.6.1.57, 2.6.1.27), encoded by NZ_AP025943_1_152 or NZ_AP025943_1_2164 or NZ_AP025943_1_2500.
- 2-Oxoglutarate + 3-Sulfinoalanine <-> L-Glutamate + 3-Sulfinopyruvate in the cytosol. 3-Sulfino-L-alanine:2-oxoglutarate aminotransferase (EC 2.6.1.1, 2.6.1.57, 2.6.1.27), encoded by NZ_AP025943_1_152 or NZ_AP025943_1_2164 or NZ_AP025943_1_2500.
- 2-Oxoglutarate + (2S,4R)-2-amino-4-hydroxypentanedioate <-> L-Glutamate + (2R)-2-hydroxy-4-oxopentanedioate in the cytosol. L-erythro-4-Hydroxyglutamate:2-oxoglutarate aminotransferase (EC 2.6.1.1, 2.6.1.57, 2.6.1.27), encoded by NZ_AP025943_1_152 or NZ_AP025943_1_2164 or NZ_AP025943_1_2500.
- L-Aspartate -> NH3 + Fumarate in the cytosol. L-Aspartate ammonia-lyase (EC 3.5.1.38, 3.5.1.2), encoded by NZ_AP025943_1_1952.

Genes: NZ_AP025943_1_152, NZ_AP025943_1_2164, NZ_AP025943_1_2500, NZ_AP025943_1_1952